Pathway: Carbon metabolism - Veillonella rogosae
KEGG pathway vrg01200
Organism: Veillonella rogosae (Prokaryotes > Bacteria > other Bacillota > Veillonella)
Derived from the reference map by orthology, which does not show that the pathway is active here.
Class: Pathway map

[Glycolysis, core module involving three-carbon compounds (module M00002, complete in this genome)]
1) Glycerone phosphate <=> D-Glyceraldehyde 3-phosphate. D-Glyceraldehyde 3-phosphate <=> Glycerone phosphate (R01015, EC 5.3.1.1). Catalysed by triosephosphate isomerase (TIM): tpiA (OKW85_04010).
2) D-Glyceraldehyde 3-phosphate <=> 3-Phospho-D-glyceroyl phosphate. D-Glyceraldehyde 3-phosphate + Orthophosphate + NAD+ <=> 3-Phospho-D-glyceroyl phosphate + NADH + H+ (R01061, EC 1.2.1.12). Catalysed by glyceraldehyde 3-phosphate dehydrogenase (phosphorylating): gap (OKW85_04000).
3) 3-Phospho-D-glyceroyl phosphate <=> 3-Phospho-D-glycerate. ATP + 3-Phospho-D-glycerate <=> ADP + 3-Phospho-D-glyceroyl phosphate (R01512, EC 2.7.2.3). Catalysed by phosphoglycerate kinase: OKW85_04005.
4) 3-Phospho-D-glycerate <=> 2-Phospho-D-glycerate. 2-Phospho-D-glycerate <=> 3-Phospho-D-glycerate (R01518, EC 5.4.2.12). Catalysed by 2,3-bisphosphoglycerate-independent phosphoglycerate mutase: gpmI (OKW85_04015).
5) 2-Phospho-D-glycerate <=> Phosphoenolpyruvate. 2-Phospho-D-glycerate <=> Phosphoenolpyruvate + H2O (R00658, EC 4.2.1.11). Catalysed by enolase 1/2/3: eno (OKW85_04020).
6) Phosphoenolpyruvate => Pyruvate. ATP + Pyruvate <=> ADP + Phosphoenolpyruvate (R00200, EC 2.7.1.40). Catalysed by pyruvate kinase: pyk (OKW85_07350).

[Pentose phosphate pathway, non-oxidative phase, fructose-6P => ribose-5P (module M00007, complete in this genome)]
1) D-Fructose 6-phosphate + D-Glyceraldehyde 3-phosphate <=> D-Erythrose 4-phosphate + D-Xylulose 5-phosphate (R01067, EC 2.2.1.1). Catalysed by transketolase: OKW85_05460, OKW85_05465.
2) D-Erythrose 4-phosphate + D-Fructose 6-phosphate <=> Sedoheptulose 7-phosphate + D-Glyceraldehyde 3-phosphate. Sedoheptulose 7-phosphate + D-Glyceraldehyde 3-phosphate <=> D-Erythrose 4-phosphate + D-Fructose 6-phosphate (R08575, EC 2.2.1.2). Catalysed by transaldolase: fsa (OKW85_06910).
3) Sedoheptulose 7-phosphate + D-Glyceraldehyde 3-phosphate <=> D-Ribose 5-phosphate + D-Xylulose 5-phosphate (R01641, EC 2.2.1.1). Catalysed by transketolase: OKW85_05460, OKW85_05465.
4) D-Xylulose 5-phosphate <=> D-Ribulose 5-phosphate. D-Ribulose 5-phosphate <=> D-Xylulose 5-phosphate (R01529, EC 5.1.3.1). Catalysed by ribulose-phosphate 3-epimerase: rpe (OKW85_05185).
5) D-Ribulose 5-phosphate <=> D-Ribose 5-phosphate. D-Ribose 5-phosphate <=> D-Ribulose 5-phosphate (R01056, EC 5.3.1.6). Catalysed by ribose 5-phosphate isomerase B: rpiB (OKW85_03980).

[Cysteine biosynthesis, serine => cysteine (module M00021, complete in this genome)]
1) L-Serine => O-Acetyl-L-serine. L-Serine + Acetyl-CoA <=> O-Acetyl-L-serine + CoA (R00586, EC 2.3.1.30). Catalysed by serine O-acetyltransferase: OKW85_00795.
2) O-Acetyl-L-serine + Hydrogen sulfide => L-Cysteine. O-Acetyl-L-serine + Hydrogen sulfide <=> L-Cysteine + Acetate (R00897, EC 2.5.1.47). Catalysed by cysteine synthase: cysK (OKW85_00790), cysK (OKW85_08300).

[Phosphate acetyltransferase-acetate kinase pathway, acetyl-CoA => acetate (module M00579, complete in this genome)]
1) Acetyl-CoA <=> Acetyl phosphate. Acetyl-CoA + Orthophosphate <=> CoA + Acetyl phosphate (R00230, EC 2.3.1.8). Catalysed by phosphate acetyltransferase: pta (OKW85_09395).
2) Acetyl phosphate <=> Acetate. ATP + Acetate <=> ADP + Acetyl phosphate (R00315, EC 2.7.2.1). Catalysed by acetate kinase: OKW85_03170.

[Reductive pentose phosphate cycle (Calvin cycle) (module M00165, partly present)]
1) CO2 + D-Ribulose 1,5-bisphosphate => 3-Phospho-D-glycerate. Reaction R00024. No gene is listed for this step.
2) 3-Phospho-D-glycerate <=> 3-Phospho-D-glyceroyl phosphate. Reaction R01512 (OKW85_04005), as in step 3 of module M00002.
3) 3-Phospho-D-glyceroyl phosphate <=> D-Glyceraldehyde 3-phosphate. Reaction R01061 (gap), as in step 2 of module M00002.
4) D-Glyceraldehyde 3-phosphate <=> Glycerone phosphate. Reaction R01015 (tpiA), as in step 1 of module M00002.
5) D-Glyceraldehyde 3-phosphate + Glycerone phosphate <=> D-Fructose 1,6-bisphosphate. D-Fructose 1,6-bisphosphate <=> Glycerone phosphate + D-Glyceraldehyde 3-phosphate (R01068, EC 4.1.2.13). Catalysed by fructose-bisphosphate aldolase, class II: fba (OKW85_03680).
6) D-Fructose 1,6-bisphosphate => D-Fructose 6-phosphate. D-Fructose 1,6-bisphosphate + H2O <=> D-Fructose 6-phosphate + Orthophosphate (R00762, EC 3.1.3.11). Catalysed by fructose-1,6-bisphosphatase II: glpX (OKW85_06905).
7) D-Fructose 6-phosphate + D-Glyceraldehyde 3-phosphate <=> D-Erythrose 4-phosphate + D-Xylulose 5-phosphate. Reaction R01067 (OKW85_05460, OKW85_05465), as in step 1 of module M00007.
8) D-Erythrose 4-phosphate + Glycerone phosphate => Sedoheptulose 1,7-bisphosphate. Sedoheptulose 1,7-bisphosphate <=> Glycerone phosphate + D-Erythrose 4-phosphate (R01829, EC 4.1.2.13). Catalysed by fructose-bisphosphate aldolase, class II: fba.
9) From the product of step 7: D-Erythrose 4-phosphate + D-Fructose 6-phosphate <=> Sedoheptulose 7-phosphate + D-Glyceraldehyde 3-phosphate. Reaction R08575 (fsa), as in step 2 of module M00007.
10) From the product of step 8: Sedoheptulose 1,7-bisphosphate => Sedoheptulose 7-phosphate. Reaction R01845. No gene is listed for this step.
11) Sedoheptulose 7-phosphate + D-Glyceraldehyde 3-phosphate <=> D-Ribose 5-phosphate + D-Xylulose 5-phosphate. Reaction R01641 (OKW85_05460, OKW85_05465), as in step 3 of module M00007.
12) D-Ribose 5-phosphate <=> D-Ribulose 5-phosphate. Reaction R01056 (rpiB), as in step 5 of module M00007.
13) From the product of step 11: D-Xylulose 5-phosphate <=> D-Ribulose 5-phosphate. Reaction R01529 (rpe), as in step 4 of module M00007.
14) D-Ribulose 5-phosphate => D-Ribulose 1,5-bisphosphate. Reaction R01523. No gene is listed for this step.

[Glycolysis (Embden-Meyerhof pathway), glucose => pyruvate (module M00001, partly present)]
1) alpha-D-Glucose => alpha-D-Glucose 6-phosphate. Reaction R01786 or R02189 or R09085. No gene is listed for this step.
2) alpha-D-Glucose 6-phosphate <=> D-Fructose 6-phosphate (R13199, EC 5.3.1.9). Catalysed by glucose-6-phosphate isomerase: OKW85_06185.
3) D-Fructose 6-phosphate => D-Fructose 1,6-bisphosphate. ATP + D-Fructose 6-phosphate <=> ADP + D-Fructose 1,6-bisphosphate (R00756, EC 2.7.1.11). Catalysed by 6-phosphofructokinase 1: OKW85_04090.
4) D-Fructose 1,6-bisphosphate <=> Glycerone phosphate + D-Glyceraldehyde 3-phosphate. Reaction R01068 (fba), as in step 5 of module M00165.
5) Glycerone phosphate <=> D-Glyceraldehyde 3-phosphate. Reaction R01015 (tpiA), as in step 1 of module M00002.
6) D-Glyceraldehyde 3-phosphate <=> 3-Phospho-D-glyceroyl phosphate. Reaction R01061 (gap), as in step 2 of module M00002.
7) 3-Phospho-D-glyceroyl phosphate <=> 3-Phospho-D-glycerate. Reaction R01512 (OKW85_04005), as in step 3 of module M00002.
8) 3-Phospho-D-glycerate <=> 2-Phospho-D-glycerate. Reaction R01518 (gpmI), as in step 4 of module M00002.
9) 2-Phospho-D-glycerate <=> Phosphoenolpyruvate. Reaction R00658 (eno), as in step 5 of module M00002.
10) Phosphoenolpyruvate => Pyruvate. Reaction R00200 (pyk), as in step 6 of module M00002.

[Reductive acetyl-CoA pathway (Wood-Ljungdahl pathway) (module M00377, partly present)]
1) CO2 <=> CO. CO + H2O + 2 Oxidized ferredoxin <=> CO2 + 2 Reduced ferredoxin + 2 H+ (R07157, EC 1.2.7.4). Catalysed by anaerobic carbon-monoxide dehydrogenase catalytic subunit: cooS (OKW85_01120).
2) From the substrate of step 1: CO2 => Formate. Reaction R00134 or R12754. No gene is listed for this step.
3) Formate + Tetrahydrofolate => 10-Formyltetrahydrofolate. Tetrahydrofolate + Formate + ATP <=> ADP + Orthophosphate + 10-Formyltetrahydrofolate (R00943, EC 6.3.4.3). Catalysed by formate--tetrahydrofolate ligase: OKW85_02860.
4) 10-Formyltetrahydrofolate => 5,10-Methenyltetrahydrofolate. 5,10-Methenyltetrahydrofolate + H2O <=> 10-Formyltetrahydrofolate + H+ (R01655, EC 3.5.4.9). Catalysed by methylenetetrahydrofolate dehydrogenase (NADP+) / methenyltetrahydrofolate cyclohydrolase: OKW85_07930; methenyltetrahydrofolate cyclohydrolase: OKW85_02865.
5) 5,10-Methenyltetrahydrofolate => 5,10-Methylenetetrahydrofolate. 5,10-Methylenetetrahydrofolate + NADP+ <=> 5,10-Methenyltetrahydrofolate + NADPH (R01220, EC 1.5.1.5). Catalysed by methylenetetrahydrofolate dehydrogenase (NADP+) / methenyltetrahydrofolate cyclohydrolase: OKW85_07930.
6) 5,10-Methylenetetrahydrofolate => 5-Methyltetrahydrofolate. 5-Methyltetrahydrofolate + NAD+ <=> 5,10-Methylenetetrahydrofolate + NADH + H+ (R07168, EC 1.5.1.54). Catalysed by methylenetetrahydrofolate reductase (NADH): OKW85_10055.
7) CO + 5-Methyltetrahydrofolate => Tetrahydrofolate + Acetyl-CoA. Reaction R02289 then R08433 or R10243. No gene is listed for this step.

[Citrate cycle, second carbon oxidation, 2-oxoglutarate => oxaloacetate (module M00011, partly present)]
1) 2-Oxoglutarate + Enzyme N6-(lipoyl)lysine => [Dihydrolipoyllysine-residue succinyltransferase] S-succinyldihydrolipoyllysine. Reaction R00621 then R03316 or R01700. No gene is listed for this step.
2) [Dihydrolipoyllysine-residue succinyltransferase] S-succinyldihydrolipoyllysine => Succinyl-CoA + Enzyme N6-(dihydrolipoyl)lysine. Reaction R02570. No gene is listed for this step.
3) Enzyme N6-(dihydrolipoyl)lysine => Enzyme N6-(lipoyl)lysine. Reaction R07618. No gene is listed for this step.
- Alternative to steps 1-2: 2-Oxoglutarate <=> Succinyl-CoA. 2 Reduced ferredoxin + Succinyl-CoA + CO2 + 2 H+ <=> 2 Oxidized ferredoxin + 2-Oxoglutarate + CoA (R01197, EC 1.2.7.11, 1.2.7.3). Catalysed by 2-oxoglutarate/2-oxoacid ferredoxin oxidoreductase subunit alpha: OKW85_07615; 2-oxoglutarate/2-oxoacid ferredoxin oxidoreductase subunit beta: OKW85_07610.
4) Succinyl-CoA <=> Succinate. Succinyl-CoA + Acetate <=> Acetyl-CoA + Succinate (R10343, EC 2.8.3.18). Catalysed by succinyl-CoA:acetate CoA-transferase: OKW85_03065.
5) Succinate <=> Fumarate. Quinone + Succinate <=> Hydroquinone + Fumarate (R02164, EC 1.3.5.1). Catalysed by succinate dehydrogenase iron-sulfur subunit: OKW85_09345; succinate dehydrogenase cytochrome b subunit: OKW85_09340.
6) Fumarate <=> (S)-Malate. (S)-Malate <=> Fumarate + H2O (R01082, EC 4.2.1.2). Catalysed by fumarate hydratase subunit alpha: OKW85_07980; fumarate hydratase subunit beta: OKW85_07975; fumarate hydratase, class II: OKW85_08840.
7) (S)-Malate => Oxaloacetate. Reaction R00342 or R00361. No gene is listed for this step.

[Propanoyl-CoA metabolism, propanoyl-CoA => succinyl-CoA (module M00741, partly present)]
1) Propanoyl-CoA => (S)-Methylmalonyl-CoA. Reaction R01859. No gene is listed for this step.
2) (S)-Methylmalonyl-CoA => (R)-Methylmalonyl-CoA. (R)-Methylmalonyl-CoA <=> (S)-Methylmalonyl-CoA (R02765, EC 5.1.99.1). Catalysed by methylmalonyl-CoA/ethylmalonyl-CoA epimerase: mce (OKW85_03085).
3) (R)-Methylmalonyl-CoA <=> Succinyl-CoA (R00833, EC 5.4.99.2). Catalysed by methylmalonyl-CoA mutase: scpA (OKW85_09630), OKW85_09635; methylmalonyl-CoA mutase, N-terminal domain: OKW85_03070; methylmalonyl-CoA mutase, C-terminal domain: OKW85_03075.

[Further reactions]
- Acetoacetyl-CoA <=> Acetyl-CoA. 2 Acetyl-CoA <=> CoA + Acetoacetyl-CoA (R00238, EC 2.3.1.9). Catalysed by acetyl-CoA C-acetyltransferase: OKW85_06220.
- Acetyl-CoA <=> Pyruvate. 2 Reduced ferredoxin + Acetyl-CoA + CO2 + 2 H+ <=> 2 Oxidized ferredoxin + Pyruvate + CoA (R01196, EC 1.2.7.1, 1.2.7.11). Catalysed by 2-oxoglutarate/2-oxoacid ferredoxin oxidoreductase subunit alpha: OKW85_07615; 2-oxoglutarate/2-oxoacid ferredoxin oxidoreductase subunit beta: OKW85_07610; pyruvate-ferredoxin/flavodoxin oxidoreductase: nifJ (OKW85_07280).
- Pyruvate => Phosphoenolpyruvate. ATP + Pyruvate + H2O <=> AMP + Phosphoenolpyruvate + Orthophosphate (R00199, EC 2.7.9.2). Catalysed by pyruvate, water dikinase: ppsA (OKW85_04155).
- (2S)-Ethylmalonyl-CoA <=> (2R)-Ethylmalonyl-CoA (R09979, EC 5.1.99.1). Catalysed by methylmalonyl-CoA/ethylmalonyl-CoA epimerase: mce.
- Acetyl-CoA <=> Pyruvate. Pyruvate + CoA + Oxidized flavodoxin <=> Acetyl-CoA + CO2 + Reduced flavodoxin (R10866, EC 1.2.8.1). Catalysed by pyruvate-ferredoxin/flavodoxin oxidoreductase: nifJ.
- Pyruvate => Oxaloacetate. ATP + Pyruvate + HCO3- <=> ADP + Orthophosphate + Oxaloacetate (R00344, EC 6.4.1.1). Catalysed by pyruvate carboxylase: OKW85_05730.
- Hydrogen peroxide => Oxygen. 2 Hydrogen peroxide <=> Oxygen + 2 H2O (R00009, EC 1.11.1.6). Catalysed by catalase: OKW85_09550.
- Glycine => L-Serine. 5,10-Methylenetetrahydrofolate + Glycine + H2O <=> Tetrahydrofolate + L-Serine (R00945, EC 2.1.2.1). Catalysed by glycine hydroxymethyltransferase: OKW85_03985.
- D-Glucono-1,5-lactone 6-phosphate => 6-Phospho-D-gluconate. D-Glucono-1,5-lactone 6-phosphate + H2O <=> 6-Phospho-D-gluconate (R02035, EC 3.1.1.31). Catalysed by 6-phosphogluconolactonase: pgl (OKW85_07510).
- (S)-Malate <=> Pyruvate. (S)-Malate + NAD+ <=> Pyruvate + CO2 + NADH + H+ (R00214, EC 1.1.1.38). Catalysed by malate dehydrogenase (oxaloacetate-decarboxylating): OKW85_02310.
- Oxaloacetate => Phosphoenolpyruvate. ATP + Oxaloacetate <=> ADP + Phosphoenolpyruvate + CO2 (R00341, EC 4.1.1.49). Catalysed by phosphoenolpyruvate carboxykinase (ATP): OKW85_01110.
- Citrate <=> Isocitrate (R01324, EC 4.2.1.3). Catalysed by aconitate hydratase: OKW85_00870.
- D-Ribose 5-phosphate <=> 5-Phospho-alpha-D-ribose 1-diphosphate. ATP + D-Ribose 5-phosphate <=> AMP + 5-Phospho-alpha-D-ribose 1-diphosphate (R01049, EC 2.7.6.1). Catalysed by ribose-phosphate pyrophosphokinase: OKW85_06440.
- 2-Oxoglutarate <=> L-Glutamate. L-Glutamate + NADP+ + H2O <=> 2-Oxoglutarate + Ammonia + NADPH + H+ (R00248, EC 1.4.1.3). Catalysed by glutamate dehydrogenase (NAD(P)+): OKW85_08105.
- alpha-D-Glucose 6-phosphate <=> beta-D-Fructose 6-phosphate (R02740, EC 5.3.1.9). Catalysed by glucose-6-phosphate isomerase: OKW85_06185.
- L-Serine => Ammonia + Pyruvate. L-Serine <=> Pyruvate + Ammonia (R00220, EC 4.3.1.17, 4.3.1.19). Catalysed by L-serine dehydratase: sdaAA (OKW85_07945), sdaAB (OKW85_07950); threonine dehydratase: ilvA (OKW85_07480).
- Ammonia => Carbamoyl phosphate. ATP + Ammonia + HCO3- <=> ADP + Carbamoyl phosphate + H2O (R00150, EC 2.7.2.2). Catalysed by carbamate kinase: arcC (OKW85_02965).

[Modules complete in this genome]
- Cysteine biosynthesis, serine => cysteine (M00021)
- Glycolysis, core module involving three-carbon compounds (M00002)
- PRPP biosynthesis, ribose-5P => PRPP (M00005)
- Pentose phosphate pathway, non-oxidative phase, fructose-6P => ribose-5P (M00007)
- Phosphate acetyltransferase-acetate kinase pathway, acetyl-CoA => acetate (M00579)
- Pyruvate oxidation, pyruvate => acetyl-CoA (M00307)
